AGORA2 Haemophilus influenzae 10810: Propanoate metabolism
Organism: Haemophilus influenzae 10810
4 reactions and 6 genes.
Reactions are grouped by the subsystem they have in other AGORA2 strains.

1. Acetoacetyl Coenzyme A:Acetate Coa-Transferase (AACOAT), EC 6.2.1.16
   Acetoacetate + ATP + Coenzyme A -> Acetoacetyl-CoA + AMP + Diphosphate  (cytoplasm)
   Genes: unknown gene and (HIB_RS00010 or HIB_RS02645)
   Rhea 16120; KEGG R01357; MetaNetX MNXR95136

2. 2-Oxobutanoate formate lyase (OBTFL), EC 2.3.1.54
   2-Oxobutanoate + Coenzyme A -> Formate + Propanoyl-CoA  (cytoplasm)
   Genes: HIB_RS01250 or HIB_RS00090
   MetaNetX MNXR3938

3. Phosphate acetyltransferase (PTA2), EC 2.3.1.8
   hydrogenphosphate + Propanoyl-CoA -> Coenzyme A + Propanoyl phosphate  (cytoplasm)
   Genes: HIB_RS07060
   MetaNetX MNXR4501

4. Propionate kinase (PPAKr), EC 2.7.2.1
   ADP + Propanoyl phosphate <-> ATP + Propionate  (cytoplasm)
   Genes: HIB_RS07065
   MetaNetX MNXR4375

Genes: HIB_RS00010, HIB_RS02645, HIB_RS01250, HIB_RS00090, HIB_RS07065, HIB_RS07060